Vitamin B6 metabolism in bacterium OL-1
Subsystem of 1504822.0 (lanl/friendlyNets), a genome-scale metabolic model of bacterium OL-1. It holds 6 reactions and 5 genes.
The model file names no subsystems; reactions are grouped by the subsystem or pathway that their identifiers have in BiGG, VMH, KEGG or MetaCyc, so a group may be only a fragment of its pathway.

reaction | equation | compartment | EC | gene rule | PMID
rxn04070_c0: pyridoxine 5'-phosphate synthase | 1-deoxy-D-xylulose5-phosphate + 3-Amino-2-oxopropyl phosphate => 2 H2O + Pyridoxine phosphate + Phosphate + H+ | cytosol | 2.6.99.2 | MDA1353811.1 | -
rxn00209_c0: Pyridoxine 5-phosphate:oxygen oxidoreductase (deaminating) | O2 + Pyridoxine phosphate => Pyridoxal phosphate + H2O2 | cytosol | 1.4.3.5 | MDA1354339.1 | -
rxn00208_c0: Pyridoxamine-5'-phosphate:oxygen oxidoreductase (deaminating) | Pyridoxamine phosphate + H2O + O2 => Pyridoxal phosphate + NH3 + H2O2 | cytosol | 1.4.3.5 | MDA1354339.1 | -
rxn03951_c0: NAD-dependent threonine 4-phosphate dehydrogenase | 4-(Phosphonooxy)-threonine + NAD <=> 2-Amino-3-oxo-4-phosphonooxybutyrate + NADH + H+ | cytosol | 1.1.1.262 | MDA1353568.1 | -
rxn03446_c0: O-Phospho-4-hydroxy-L-threonine phospho-lyase (adding water) | H2O + 4-(Phosphonooxy)-threonine => 4-Hydroxy-L-threonine + Phosphate | cytosol | 4.2.3.1 | MDA1353335.1 | -
rxn03445_c0: O-Phospho-4-hydroxy-L-threonine:2-oxoglutarate aminotransferase | 2-Oxoglutarate + 4-(Phosphonooxy)-threonine <=> 2-Oxo-3-hydroxy-4-phosphobutanoate + L-Glutamate | cytosol | 2.6.1.52 | MDA1354549.1 | -

Genes: MDA1353811.1, MDA1354339.1, MDA1353568.1, MDA1353335.1, MDA1354549.1